Transport in Escherichia coli B41 (part 1 of 2)
Subsystem of Unknown_SEED_model (yw595/SEED), a genome-scale metabolic model of Escherichia coli B41. It holds 206 reactions and 303 genes.
The model file names no subsystems; reactions are grouped by the subsystem or pathway that their identifiers have in BiGG, VMH, KEGG or MetaCyc, so a group may be only a fragment of its pathway.

1. L-asparate transport via proton symport (3 H) (rxn10155)
   L-Aspartate [extracellular] + 3 H+ [extracellular] ⇌ L-Aspartate [cytosol] + 3 H+ [cytosol]
   Genes: peg.473 and peg.488

2. Aspartate-H+ symport (rxn05217)
   L-Aspartate [extracellular] + H+ [extracellular] ⇌ L-Aspartate [cytosol] + H+ [cytosol]
   Genes: peg.423

3. L-Aspartate-ABC transport (rxn05152), EC 3.6.3.21
   H2O [cytosol] + ATP [cytosol] + L-Aspartate [extracellular] ⇌ ADP [cytosol] + Phosphate [cytosol] + L-Aspartate [cytosol] + H+ [cytosol]
   Genes: (peg.1497 and peg.4398 and peg.4399 and peg.4400) or (peg.1494 and peg.1495 and peg.1496 and peg.1497)

4. PIt8 (rxn05313), EC 2.A.58.-.-
   Phosphate [extracellular] + 3 Na+_Na [extracellular] ⇌ Phosphate [cytosol] + 3 Na+_Na [cytosol]
   Genes: peg.355

5. GLUt4i (rxn05298)
   L-Glutamate [extracellular] + Na+_Na [extracellular] ⇌ L-Glutamate [cytosol] + Na+_Na [cytosol]
   Genes: peg.4805

6. GLUt2 (rxn05297)
   L-Glutamate [extracellular] + H+ [extracellular] ⇌ L-Glutamate [cytosol] + H+ [cytosol]
   Genes: peg.423

7. 4-aminobutyrate/glutamate antiport (rxn10136)
   L-Glutamate [extracellular] + GABA [cytosol] ⇌ L-Glutamate [cytosol] + GABA [extracellular]
   Genes: peg.2411

8. L-Glutamate-ABC transport (rxn05146), EC 3.6.3.21
   H2O [cytosol] + ATP [cytosol] + L-Glutamate [extracellular] ⇌ ADP [cytosol] + Phosphate [cytosol] + L-Glutamate [cytosol] + H+ [cytosol]
   Genes: (peg.1497 and peg.4398 and peg.4399 and peg.4400) or (peg.1494 and peg.1495 and peg.1496 and peg.1497)

9. 4-aminobutyrate transport in via proton symport (rxn05564)
   H+ [extracellular] + GABA [extracellular] ⇌ H+ [cytosol] + GABA [cytosol]
   Genes: peg.3644

10. Pantothenate sodium symporter (rxn10180)
   PAN [extracellular] + Na+_Na [extracellular] ⇌ PAN [cytosol] + Na+_Na [cytosol]
   Genes: peg.4388

11. Na+/malate symporter (rxn05207)
   L-Malate [extracellular] + Na+_Na [extracellular] ⇌ L-Malate [cytosol] + Na+_Na [cytosol]
   Genes: peg.1643

12. L-malate transport in via proton symport (rxn05605), EC 2.A.56.-.-
   H+ [extracellular] + L-Malate [extracellular] ⇌ H+ [cytosol] + L-Malate [cytosol]
   Genes: peg.1643

13. thymidine transport in via sodium symport (rxn10892)
   Thymidine [extracellular] + Na+_Na [extracellular] ⇌ Thymidine [cytosol] + Na+_Na [cytosol]
   Genes: peg.3129

14. Thymidine ion-coupled transport (rxn05200)
   H+ [extracellular] + Thymidine [extracellular] ⇌ H+ [cytosol] + Thymidine [cytosol]
   Genes: (peg.3362) or (peg.3958)

15. Proton sodium antiport (rxn05209)
   H+ [cytosol] + Na+_Na [extracellular] ⇌ H+ [extracellular] + Na+_Na [cytosol]
   Genes: peg.806

16. cytidine transport in via sodium symport (rxn10857)
   Cytidine [extracellular] + Na+_Na [extracellular] ⇌ Cytidine [cytosol] + Na+_Na [cytosol]
   Genes: peg.3129

17. Cytidine ion-coupled transport (rxn05198)
   H+ [extracellular] + Cytidine [extracellular] ⇌ H+ [cytosol] + Cytidine [cytosol]
   Genes: (peg.3362) or (peg.3958)

18. Na+:proline symport (rxn05221)
   L-Proline [extracellular] + Na+_Na [extracellular] ⇌ L-Proline [cytosol] + Na+_Na [cytosol]
   Genes: peg.1943

19. EX_pro_L_e (rxn10945)
   L-Proline [extracellular] ⇌ L-Proline [cytosol]
   Genes: peg.461

20. L-proline transport in via proton symport (rxn05638)
   H+ [extracellular] + L-Proline [extracellular] ⇌ H+ [cytosol] + L-Proline [cytosol]
   Genes: peg.461

21. L-Proline-ABC transport (rxn05165), EC 3.6.3.22
   H2O [cytosol] + ATP [cytosol] + L-Proline [extracellular] ⇌ ADP [cytosol] + Phosphate [cytosol] + H+ [cytosol] + L-Proline [cytosol]
   Genes: peg.3659 and peg.3660 and peg.3661

22. uridine transport in via sodium symport (rxn10895)
   Uridine [extracellular] + Na+_Na [extracellular] ⇌ Uridine [cytosol] + Na+_Na [cytosol]
   Genes: peg.3129

23. Uridine ion-coupled transport (rxn05199)
   H+ [extracellular] + Uridine [extracellular] ⇌ H+ [cytosol] + Uridine [cytosol]
   Genes: (peg.3362) or (peg.3958)

24. glucarate transport in via proton symport (rxn05572), EC 2.A.3.1.-
   H+ [extracellular] + D-Glucarate [extracellular] ⇌ H+ [cytosol] + D-Glucarate [cytosol]
   Genes: (peg.4247) or (peg.3775)

25. D-Glucose-ABC transport (rxn05147), EC 7.5.2.-
   H2O [cytosol] + ATP [cytosol] + D-Glucose [extracellular] ⇌ ADP [cytosol] + Phosphate [cytosol] + D-Glucose [cytosol] + H+ [cytosol]
   Genes: peg.2249

26. Ammonia transport via diffusion (rxn05466)
   NH3 [extracellular] ⇌ NH3 [cytosol]
   Genes: peg.1332

27. L-Arabinose-ABC transport (rxn05173)
   H2O [cytosol] + ATP [cytosol] + L-Arabinose [extracellular] ⇌ ADP [cytosol] + Phosphate [cytosol] + H+ [cytosol] + L-Arabinose [cytosol]
   Genes: (peg.2867 and peg.2868 and peg.2869) or (peg.2249)

28. L-arabinose transport via proton symport (rxn05500)
   H+ [extracellular] + L-Arabinose [extracellular] ⇌ H+ [cytosol] + L-Arabinose [cytosol]
   Genes: (peg.3935) or (peg.3827)

29. Octadecanoate transport via proton symport (rxn10161)
   H+ [extracellular] + ocdca [extracellular] ⇌ H+ [cytosol] + ocdca [cytosol]
   Genes: peg.3326

30. Dipeptide transport via ABC system (met-ala) (rxn05536), EC 3.A.1.5.-
   H2O [cytosol] + ATP [cytosol] + met-L-ala-L [extracellular] ⇌ ADP [cytosol] + Phosphate [cytosol] + H+ [cytosol] + met-L-ala-L [cytosol]
   Genes: (peg.4680 and peg.4681 and peg.4682 and peg.4683 and peg.4685) or (peg.2401 and peg.2402 and peg.2403 and peg.2404 and peg.2405) or (peg.1704 and peg.1706) or (peg.2168 and peg.2170 and peg.2171 and peg.2172) or (peg.3151) or (peg.1324)

31. L-Glutamine-ABC transport (rxn05155), EC 3.6.3.21, 7.4.2.1
   H2O [cytosol] + ATP [cytosol] + L-Glutamine [extracellular] ⇌ ADP [cytosol] + Phosphate [cytosol] + L-Glutamine [cytosol] + H+ [cytosol]
   Genes: peg.1684

32. L-Valine-ABC transport (rxn05168), EC 3.6.3.22
   H2O [cytosol] + ATP [cytosol] + L-Valine [extracellular] ⇌ ADP [cytosol] + Phosphate [cytosol] + H+ [cytosol] + L-Valine [cytosol]
   Genes: peg.4579 and peg.4580 and peg.4581 and peg.4582 and peg.4583 and peg.4587

33. L-valine transport in via proton symport (rxn05669)
   H+ [extracellular] + L-Valine [extracellular] ⇌ H+ [cytosol] + L-Valine [cytosol]
   Genes: peg.1278

34. Dipeptide transport via ABC system (ala-leu) (rxn05544), EC 3.6.3.23, 3.A.1.5.-
   H2O [cytosol] + ATP [cytosol] + Ala-Leu [extracellular] ⇌ ADP [cytosol] + Phosphate [cytosol] + H+ [cytosol] + Ala-Leu [cytosol]
   Genes: (peg.4680 and peg.4681 and peg.4682 and peg.4683 and peg.4685) or (peg.2401 and peg.2402 and peg.2403 and peg.2404 and peg.2405) or (peg.1704 and peg.1706) or (peg.2168 and peg.2170 and peg.2171 and peg.2172) or (peg.3151) or (peg.1324)

35. Deoxyribose transport via ABC system (rxn05549), EC 3.6.3.17
   H2O [cytosol] + ATP [cytosol] + Thyminose [extracellular] ⇌ ADP [cytosol] + Phosphate [cytosol] + H+ [cytosol] + Thyminose [cytosol]
   Genes: peg.4906 and peg.4907 and peg.4908 and peg.4909

36. Betaine-ABC transport (rxn05181), EC 3.A.1.12.-
   H2O [cytosol] + ATP [cytosol] + BET [extracellular] ⇌ ADP [cytosol] + Phosphate [cytosol] + H+ [cytosol] + BET [cytosol]
   Genes: peg.3659 and peg.3660 and peg.3661

37. betaine (glycine betaine) transport in/out via proton symport (rxn05579), EC 2.A.1.6.-
   H+ [extracellular] + BET [extracellular] ⇌ H+ [cytosol] + BET [cytosol]
   Genes: peg.2767

38. Gly-Cys ABC transporters (rxn12848), EC 3.A.1.5.-
   H2O [cytosol] + ATP [cytosol] + Gly-Cys [extracellular] ⇌ ADP [cytosol] + Phosphate [cytosol] + Gly-Cys [cytosol]
   Genes: (peg.4680 and peg.4681 and peg.4682 and peg.4683 and peg.4685) or (peg.2401 and peg.2402 and peg.2403 and peg.2404 and peg.2405) or (peg.1704 and peg.1706) or (peg.2168 and peg.2170 and peg.2171 and peg.2172) or (peg.3151) or (peg.1324)

39. NAD(P) transhydrogenase (rxn10125), EC 1.6.1.1
   NADH [cytosol] + NADP [cytosol] + 2 H+ [extracellular] → NAD [cytosol] + NADPH [cytosol] + 2 H+ [cytosol]
   Genes: (peg.2558 and peg.2559) or (peg.303)

40. L-methionine R-oxide transport via ABC system (rxn05614)
   H2O [cytosol] + ATP [cytosol] + L-methionine R-oxide [extracellular] ⇌ ADP [cytosol] + Phosphate [cytosol] + H+ [cytosol] + L-methionine R-oxide [cytosol]
   Genes: peg.4813 and peg.990 and peg.991

41. choline transport via proton symport (rxn09692)
   H+ [extracellular] + Choline [extracellular] ⇌ H+ [cytosol] + Choline [cytosol]
   Genes: (peg.1190) or (peg.2767)

42. L-Leucine-ABC transport (rxn05161), EC 3.6.3.22
   H2O [cytosol] + ATP [cytosol] + L-Leucine [extracellular] ⇌ ADP [cytosol] + Phosphate [cytosol] + H+ [cytosol] + L-Leucine [cytosol]
   Genes: peg.4579 and peg.4580 and peg.4581 and peg.4582 and peg.4583 and peg.4584 and peg.4587

43. Branched chain amino acid:H+ symporter (Leucine) (rxn05243)
   H+ [extracellular] + L-Leucine [extracellular] ⇌ H+ [cytosol] + L-Leucine [cytosol]
   Genes: peg.1278

44. Hypoxanthine ion-coupled transport (rxn05201)
   H+ [extracellular] + HYXN [extracellular] ⇌ H+ [cytosol] + HYXN [cytosol]
   Genes: (peg.4868) or (peg.4818)

45. L-rhamnose transport via proton symport (rxn05646)
   H+ [extracellular] + L-Rhamnose [extracellular] ⇌ H+ [cytosol] + L-Rhamnose [cytosol]
   Genes: peg.244

46. Vitamin ABC transport (rxn05187)
   H2O [cytosol] + ATP [cytosol] + Vitamin B12 [extracellular] ⇌ ADP [cytosol] + Phosphate [cytosol] + H+ [cytosol] + Vitamin B12 [cytosol]
   Genes: peg.2672 and peg.2674 and peg.950

47. D-galactose transport in via proton symport (rxn05566)
   H+ [extracellular] + Galactose [extracellular] ⇌ H+ [cytosol] + Galactose [cytosol]
   Genes: (peg.3935) or (peg.3827) or (peg.646)

48. D-Galactose ABC transport (rxn05162)
   H2O [cytosol] + ATP [cytosol] + Galactose [extracellular] ⇌ ADP [cytosol] + Phosphate [cytosol] + H+ [cytosol] + Galactose [cytosol]
   Genes: peg.3114 and peg.3115 and peg.3116

49. SERt2 (rxn05307), EC 2.A.42.-.-
   L-Serine [extracellular] + H+ [extracellular] ⇌ L-Serine [cytosol] + H+ [cytosol]
   Genes: (peg.3783) or (peg.4679) or (peg.4232) or (peg.3831) or (peg.565)

50. INSt2r (rxn05316)
   H+ [extracellular] + Inosine [extracellular] ⇌ H+ [cytosol] + Inosine [cytosol]
   Genes: (peg.3362) or (peg.3958)

51. Potassium ABC transporter (rxn10168), EC 3.6.3.10, 3.6.3.12, 7.2.2.d
   H2O [cytosol] + ATP [cytosol] + K+ [extracellular] ⇌ ADP [cytosol] + Phosphate [cytosol] + H+ [cytosol] + K+ [cytosol]
   Genes: peg.1457 and peg.1458 and peg.1459

52. Fe(III)dicitrate-ABC transport (rxn05189), EC 3.6.3.34, 7.2.2.r
   H2O [cytosol] + ATP [cytosol] + Fe(III)dicitrate [extracellular] ⇌ ADP [cytosol] + Phosphate [cytosol] + H+ [cytosol] + Fe(III)dicitrate [cytosol]
   Genes: peg.664 and peg.666

53. methanesulfonate transport via ABC system (rxn05621)
   H2O [cytosol] + ATP [cytosol] + methanesulfonate [extracellular] ⇌ ADP [cytosol] + Phosphate [cytosol] + H+ [cytosol] + methanesulfonate [cytosol]
   Genes: peg.1858 and peg.1859 and peg.1861

54. Orthophosphate-ABC transport (rxn05145), EC 3.6.3.27, 3.A.1.7.-, 7.3.2.1
   H2O [cytosol] + ATP [cytosol] + Phosphate [extracellular] ⇌ ADP [cytosol] + 2 Phosphate [cytosol] + H+ [cytosol]
   Genes: peg.4883 and peg.4884 and peg.4885 and peg.4886

55. iron (II) transport via ABC system (rxn05555)
   H2O [cytosol] + ATP [cytosol] + Fe2+ [extracellular] ⇌ ADP [cytosol] + Phosphate [cytosol] + H+ [cytosol] + Fe2+ [cytosol]
   Genes: peg.4535

56. Gly-Try ABC transporters (rxn12851), EC 3.A.1.5.-
   H2O [cytosol] + ATP [cytosol] + Gly-Tyr [extracellular] ⇌ ADP [cytosol] + Phosphate [cytosol] + Gly-Tyr [cytosol]
   Genes: (peg.4680 and peg.4681 and peg.4682 and peg.4683 and peg.4685) or (peg.2401 and peg.2402 and peg.2403 and peg.2404 and peg.2405) or (peg.1704 and peg.1706) or (peg.2168 and peg.2170 and peg.2171 and peg.2172) or (peg.3151) or (peg.1324)

57. Sulfate-ABC transport (rxn05153), EC 3.6.3.25
   H2O [cytosol] + ATP [cytosol] + Sulfate [extracellular] ⇌ ADP [cytosol] + Phosphate [cytosol] + Sulfate [cytosol] + H+ [cytosol]
   Genes: (peg.3390 and peg.3391 and peg.3392 and peg.3393) or (peg.3380)

58. sulfate transport in via proton symport (rxn05651), EC 2.A.53.-.-
   Sulfate [extracellular] + H+ [extracellular] ⇌ Sulfate [cytosol] + H+ [cytosol]
   Genes: UNIVERSAL

59. NADH dehydrogenase (ubiquinone-8 & 3.5 protons) (rxn10122), EC 1.6.5.3
   NADH [cytosol] + 4.5 H+ [cytosol] + Ubiquinone-8 [cytosol] ⇌ NAD [cytosol] + 3.5 H+ [extracellular] + Ubiquinol-8 [cytosol]
   Genes: peg.3257 and peg.3258 and peg.3259 and peg.3260 and peg.3261 and peg.3262 and peg.3263 and peg.3264 and peg.3265 and peg.3266 and peg.3267 and peg.3268 and peg.3269

60. 3-phenylpropionate transport via proton symport, reversible (rxn10133)
   H+ [extracellular] + Phenylpropanoate [extracellular] ⇌ H+ [cytosol] + Phenylpropanoate [cytosol]
   Genes: peg.3551

61. fumarate transport in/out via proton symport (rxn05561), EC 2.A.56.-.-
   H+ [extracellular] + Fumarate [extracellular] ⇌ H+ [cytosol] + Fumarate [cytosol]
   Genes: (peg.553) or (peg.1530)

62. deoxyguanosine transport in via proton symport (rxn09688)
   H+ [extracellular] + Deoxyguanosine [extracellular] ⇌ H+ [cytosol] + Deoxyguanosine [cytosol]
   Genes: (peg.3362) or (peg.3958)

63. Isethionate transport via ABC system (rxn05594)
   H2O [cytosol] + ATP [cytosol] + Isethionate [extracellular] ⇌ ADP [cytosol] + Phosphate [cytosol] + H+ [cytosol] + Isethionate [cytosol]
   Genes: peg.1858 and peg.1859 and peg.1861

64. 2-oxoglutarate transport in via proton symport (rxn05493), EC 2.A.1.6.-
   2-Oxoglutarate [extracellular] + H+ [extracellular] ⇌ 2-Oxoglutarate [cytosol] + H+ [cytosol]
   Genes: (peg.3603) or (peg.1643)

65. chlorideion transport out via diffusion (rxn10473)
   Cl- [extracellular] ⇌ Cl- [cytosol]
   Genes: peg.3359

66. Dipeptide transport via ABC system (gly-glu) (rxn05534)
   H2O [cytosol] + ATP [cytosol] + gly-glu-L [extracellular] ⇌ ADP [cytosol] + Phosphate [cytosol] + H+ [cytosol] + gly-glu-L [cytosol]
   Genes: (peg.4680 and peg.4681 and peg.4682 and peg.4683 and peg.4685) or (peg.2401 and peg.2402 and peg.2403 and peg.2404 and peg.2405) or (peg.1704 and peg.1706) or (peg.2168 and peg.2170 and peg.2171 and peg.2172) or (peg.3151) or (peg.1324)

67. Spermidine-ABC transport (rxn05175), EC 3.6.3.31
   H2O [cytosol] + ATP [cytosol] + Spermidine [extracellular] ⇌ ADP [cytosol] + Phosphate [cytosol] + H+ [cytosol] + Spermidine [cytosol]
   Genes: (peg.1775 and peg.1776 and peg.1777 and peg.1778 and peg.2059 and peg.2060 and peg.2061 and peg.2062) or (peg.1775 and peg.1776 and peg.1777 and peg.1778 and peg.2352 and peg.2353 and peg.2354 and peg.2355)

68. manganese transport in via proton symport (rxn05618), EC 2.A.55.-.-
   Mn2+ [extracellular] + H+ [extracellular] ⇌ Mn2+ [cytosol] + H+ [cytosol]
   Genes: peg.3361

69. formate transport in via proton symport (rxn05559)
   Formate [extracellular] + H+ [extracellular] ⇌ Formate [cytosol] + H+ [cytosol]
   Genes: (peg.1827) or (peg.3453)

70. formate dehydrogenase (quinone-8: 2 protons) (rxn10114), EC 1.2.2.1
   Formate [cytosol] + 3 H+ [cytosol] + Ubiquinone-8 [cytosol] ⇌ CO2 [cytosol] + 2 H+ [extracellular] + Ubiquinol-8 [cytosol]
   Genes: peg.226 and peg.227 and peg.228 and peg.2389 and peg.2391 and peg.2393 and peg.426

71. butanoate transport in via proton symport (rxn05683)
   H+ [extracellular] + Butyrate [extracellular] ⇌ H+ [cytosol] + Butyrate [cytosol]
   Genes: peg.3195

72. glucuronate transport in via proton symport (rxn05574), EC 2.A.1.14.-
   H+ [extracellular] + Glucuronate [extracellular] ⇌ H+ [cytosol] + Glucuronate [cytosol]
   Genes: peg.4214

73. sulfoacetate transport via ABC system (rxn05656)
   H2O [cytosol] + ATP [cytosol] + Sulfoacetate [extracellular] ⇌ ADP [cytosol] + Phosphate [cytosol] + H+ [cytosol] + Sulfoacetate [cytosol]
   Genes: peg.1858 and peg.1859 and peg.1861

74. Guanosine ion-coupled transport (rxn05204)
   H+ [extracellular] + Guanosine [extracellular] ⇌ H+ [cytosol] + Guanosine [cytosol]
   Genes: peg.3958

75. D-serine transport in/out via proton symport (rxn05649), EC 2.A.3.1.-
   H+ [extracellular] + D-Serine [extracellular] ⇌ H+ [cytosol] + D-Serine [cytosol]
   Genes: peg.565

76. Zinc-ABC transport (rxn05150), EC 3.A.1.15.-, 7.2.2.s
   H2O [cytosol] + ATP [cytosol] + Zn2+ [extracellular] ⇌ ADP [cytosol] + Phosphate [cytosol] + Zn2+ [cytosol] + H+ [cytosol]
   Genes: peg.2826 and peg.2827 and peg.2828

77. sn-Glycerol ABC transport (rxn05158), EC 3.6.3.20, 7.6.2.j
   H2O [cytosol] + ATP [cytosol] + Glycerol-3-phosphate [extracellular] ⇌ ADP [cytosol] + Phosphate [cytosol] + H+ [cytosol] + Glycerol-3-phosphate [cytosol]
   Genes: peg.4574 and peg.4575 and peg.4576 and peg.4577

78. glycerol-3-phosphate transport in via proton symport (rxn05578)
   H+ [extracellular] + Glycerol-3-phosphate [extracellular] ⇌ H+ [cytosol] + Glycerol-3-phosphate [cytosol]
   Genes: peg.3213

79. melibiose transport in via symport (rxn05612)
   H+ [extracellular] + Melibiose [extracellular] ⇌ H+ [cytosol] + Melibiose [cytosol]
   Genes: peg.470

80. L-Histidine-ABC transport (rxn05164), EC 3.6.3.21
   H2O [cytosol] + ATP [cytosol] + L-Histidine [extracellular] ⇌ ADP [cytosol] + Phosphate [cytosol] + H+ [cytosol] + L-Histidine [cytosol]
   Genes: peg.3288 and peg.3289 and peg.3290 and peg.3291

81. potassium transport out via proton antiport (rxn05596), EC 2.A.37.-.-
   H+ [extracellular] + K+ [cytosol] ⇌ H+ [cytosol] + K+ [extracellular]
   Genes: (peg.4994) or (peg.4413)

82. phosphate ABC transporter permease protein (rxn11268)
   PPi [extracellular] + H+ [extracellular] ⇌ PPi [cytosol] + H+ [cytosol]
   Genes: (peg.4106) or (peg.4623)

83. Dipeptide transport via ABC system (cgly) (rxn05539), EC 3.6.3.23, 3.A.1.5.-
   H2O [cytosol] + ATP [cytosol] + Cys-Gly [extracellular] ⇌ ADP [cytosol] + Phosphate [cytosol] + H+ [cytosol] + Cys-Gly [cytosol]
   Genes: (peg.4680 and peg.4681 and peg.4682 and peg.4683 and peg.4685) or (peg.2401 and peg.2402 and peg.2403 and peg.2404 and peg.2405) or (peg.1704 and peg.1706) or (peg.2168 and peg.2170 and peg.2171 and peg.2172) or (peg.3151) or (peg.1324)

84. Arsenate transporter (rxn05506)
   Arsenate [cytosol] ⇌ Arsenate [extracellular]
   Genes: peg.4636

85. Glucose-6-phosphate transport via phosphate antiport (rxn05563)
   2 Phosphate [cytosol] + D-glucose-6-phosphate [extracellular] ⇌ 2 Phosphate [extracellular] + D-glucose-6-phosphate [cytosol]
   Genes: peg.4820

86. Glucose-phosphotransferase (PTS) system (rxn05226)
   D-Glucose [extracellular] + Phosphoenolpyruvate [cytosol] ⇌ Pyruvate [cytosol] + D-glucose-6-phosphate [cytosol]
   Genes: (peg.2034 and peg.289 and peg.3353 and peg.3383 and peg.3384 and peg.3385) or (peg.4836) or (peg.2578)

87. D-fructose transport via PEP:Pyr PTS (rxn05560)
   Phosphoenolpyruvate [cytosol] + D-Fructose [extracellular] ⇌ Pyruvate [cytosol] + D-fructose-1-phosphate [cytosol]
   Genes: (peg.235 and peg.236 and peg.289 and peg.290 and peg.3136 and peg.3138 and peg.3353 and peg.3383 and peg.3384) or (peg.235 and peg.236 and peg.3383 and peg.3384) or (peg.3136 and peg.3138 and peg.3383 and peg.3384)

88. N-Acetyl-D-glucosamine transport via PEP:Pyr PTS (rxn05485)
   Phosphoenolpyruvate [cytosol] + N-Acetyl-D-glucosamine [extracellular] ⇌ Pyruvate [cytosol] + N-Acetyl-D-glucosamine 6-phosphate [cytosol]
   Genes: peg.1480 and peg.289 and peg.3353 and peg.3383 and peg.3384

89. salicin transport via PEP:Pyr PTS (rxn05647)
   Phosphoenolpyruvate [cytosol] + Salicin [extracellular] ⇌ Pyruvate [cytosol] + Salicin-6P [cytosol]
   Genes: peg.289 and peg.3353 and peg.3383 and peg.3384 and peg.4879

90. trehalose transport via PEP:Pyr PTS (rxn02005), EC 2.7.1.69
   Phosphoenolpyruvate [cytosol] + TRHL [extracellular] ⇌ Pyruvate [cytosol] + Trehalose 6-phosphate [cytosol]
   Genes: peg.289 and peg.3353 and peg.3383 and peg.3384 and peg.594

91. D-mannose transport via PEP:Pyr PTS (rxn05610)
   Phosphoenolpyruvate [cytosol] + D-Mannose [extracellular] ⇌ Pyruvate [cytosol] + D-mannose-6-phosphate [cytosol]
   Genes: peg.2783 and peg.2784 and peg.2785 and peg.289 and peg.3353 and peg.3383 and peg.3384

92. sucrose transport via PEP:Pyr PTS (rxn05655)
   Phosphoenolpyruvate [cytosol] + Sucrose [extracellular] ⇌ Pyruvate [cytosol] + 6-Phosphosucrose [cytosol]
   Genes: peg.289 and peg.3353 and peg.3383 and peg.3384 and peg.3397

93. mannitol transport via PEP:Pyr PTS (rxn05617)
   Phosphoenolpyruvate [cytosol] + D-Mannitol [extracellular] ⇌ Pyruvate [cytosol] + D-mannitol-1-phosphate [cytosol]
   Genes: peg.289 and peg.3353 and peg.3383 and peg.3384 and peg.4747

94. maltose transport via PEP:Pyr PTS (rxn05607)
   Phosphoenolpyruvate [cytosol] + Maltose [extracellular] ⇌ Pyruvate [cytosol] + maltose-6-phosphate [cytosol]
   Genes: (peg.2578 and peg.289 and peg.3353 and peg.3383 and peg.3384 and peg.4836) or (peg.2578 and peg.3383 and peg.3384) or (peg.4877) or (peg.374)

95. arbutin transport via PEP:Pyr PTS (rxn05501)
   Phosphoenolpyruvate [cytosol] + Ursin [extracellular] ⇌ Pyruvate [cytosol] + Arbutin-6P [cytosol]
   Genes: peg.289 and peg.3353 and peg.3383 and peg.3384 and peg.4879

96. D-sorbitol transport via PEP:Pyr PTS (rxn10184)
   Phosphoenolpyruvate [cytosol] + Sorbitol [extracellular] ⇌ Pyruvate [cytosol] + Sorbitol 6-phosphate [cytosol]
   Genes: peg.289 and peg.3353 and peg.3383 and peg.3384 and peg.3682 and peg.3683 and peg.3684

97. Mannose-6-phosphate transport via phosphate antiport (rxn10187)
   2 Phosphate [cytosol] + D-mannose-6-phosphate [extracellular] ⇌ 2 Phosphate [extracellular] + D-mannose-6-phosphate [cytosol]
   Genes: peg.4820

98. Potassium uptake (rxn05206), EC 1.A.1.-.-
   K+ [extracellular] ⇌ K+ [cytosol]
   Genes: (peg.1424) or (peg.511) or (peg.1681)

99. ethanesulfonate transport via ABC system (rxn05552)
   H2O [cytosol] + ATP [cytosol] + ethanesulfonate [extracellular] ⇌ ADP [cytosol] + Phosphate [cytosol] + H+ [cytosol] + ethanesulfonate [cytosol]
   Genes: peg.1858 and peg.1859 and peg.1861

100. Dipeptide transport via ABC system (ala-glu) (rxn05541), EC 3.A.1.5.-
   H2O [cytosol] + ATP [cytosol] + ala-L-glu-L [extracellular] ⇌ ADP [cytosol] + Phosphate [cytosol] + H+ [cytosol] + ala-L-glu-L [cytosol]
   Genes: (peg.4680 and peg.4681 and peg.4682 and peg.4683 and peg.4685) or (peg.2401 and peg.2402 and peg.2403 and peg.2404 and peg.2405) or (peg.1704 and peg.1706) or (peg.2168 and peg.2170 and peg.2171 and peg.2172) or (peg.3151) or (peg.1324)

101. Dipeptide transport via ABC system (gly-gln) (rxn05547), EC 3.6.3.23, 3.A.1.5.-
   H2O [cytosol] + ATP [cytosol] + Gly-Gln [extracellular] ⇌ ADP [cytosol] + Phosphate [cytosol] + H+ [cytosol] + Gly-Gln [cytosol]
   Genes: (peg.4680 and peg.4681 and peg.4682 and peg.4683 and peg.4685) or (peg.2401 and peg.2402 and peg.2403 and peg.2404 and peg.2405) or (peg.1704 and peg.1706) or (peg.2168 and peg.2170 and peg.2171 and peg.2172) or (peg.3151) or (peg.1324)

102. L-Methionine ABC transport (rxn05219), EC 3.6.3.22
   H2O [cytosol] + ATP [cytosol] + L-Methionine [extracellular] ⇌ ADP [cytosol] + Phosphate [cytosol] + L-Methionine [cytosol] + H+ [cytosol]
   Genes: peg.4813 and peg.990 and peg.991

103. Branched chain amino acid:H+ symporter (Isoleucine) (rxn05244)
   H+ [extracellular] + L-Isoleucine [extracellular] ⇌ H+ [cytosol] + L-Isoleucine [cytosol]
   Genes: peg.1278

104. L-Isoleucine-ABC transport (rxn05179), EC 3.6.3.22
   H2O [cytosol] + ATP [cytosol] + L-Isoleucine [extracellular] ⇌ ADP [cytosol] + Phosphate [cytosol] + H+ [cytosol] + L-Isoleucine [cytosol]
   Genes: peg.4579 and peg.4580 and peg.4581 and peg.4582 and peg.4583 and peg.4587

105. Dipeptide transport via ABC system (gly-asn) (rxn05546), EC 3.A.1.5.-
   H2O [cytosol] + ATP [cytosol] + gly-asn-L [extracellular] ⇌ ADP [cytosol] + Phosphate [cytosol] + H+ [cytosol] + gly-asn-L [cytosol]
   Genes: (peg.4680 and peg.4681 and peg.4682 and peg.4683 and peg.4685) or (peg.2401 and peg.2402 and peg.2403 and peg.2404 and peg.2405) or (peg.1704 and peg.1706) or (peg.2168 and peg.2170 and peg.2171 and peg.2172) or (peg.3151) or (peg.1324)